filtered-Reactions.tbl (DriesClose/Validation-PaRMMoSaHN): guanosine deoxyribonucleotides de novo biosynthesis I
Organism: an organism or community that the file does not name
5 reactions and 2 genes.

reaction | equation | compartment | EC | gene rule | PMID
rxn05231_c0: 2'-Deoxyadenosine 5'-diphosphate:oxidized-thioredoxin 2'-oxidoreductase | ADP + trdrd => H2O + dADP + trdox | cytosol | 1.17.4.1 | MAHDIM_05965 and MAHDIM_05970 | -
rxn06641_c0: 2'-Deoxyribonucleoside diphosphate:oxidized-thioredoxin 2'-oxidoreductase | H2O + trdox + 2'-Deoxyribonucleoside diphosphate <=> trdrd + Ribonucleoside diphosphate | cytosol | 1.17.4.1 | MAHDIM_05965 and MAHDIM_05970 | -
rxn05233_c0: 2'-Deoxyguanosine 5'-diphosphate:oxidized-thioredoxin 2'-oxidoreductase | GDP + trdrd => H2O + dGDP + trdox | cytosol | 1.17.4.1 | MAHDIM_05965 and MAHDIM_05970 | -
rxn06075_c0: 2'-Deoxyuridine 5'-diphosphate:oxidized-thioredoxin 2'-oxidoreductase | UDP + trdrd => H2O + dUDP + trdox | cytosol | 1.17.4.1 | MAHDIM_05965 and MAHDIM_05970 | -
rxn06076_c0: 2'-Deoxycytidine diphosphate:oxidized-thioredoxin 2'-oxidoreductase | CDP + trdrd => H2O + dCDP + trdox | cytosol | 1.17.4.1 | MAHDIM_05965 and MAHDIM_05970 | -

Genes: MAHDIM_05965, MAHDIM_05970